Ascorbate and aldarate metabolism in Pseudomonas paraeruginosa PA7
Subsystem of Pseudomonas_aeruginosa_PA7_SEED_model (liaochen1988/Source_code_for_Pseudomonas_Metabolomics_Paper), a genome-scale metabolic model of Pseudomonas paraeruginosa PA7. It holds 3 reactions and 4 genes.
The model file names no subsystems; reactions are grouped by the subsystem or pathway that their identifiers have in BiGG, VMH, KEGG or MetaCyc, so a group may be only a fragment of its pathway.

1. galactarate hydro lyase 5 dehydro 4 deoxy D glucarate forming (rxn03887_c0), EC 4.2.1.42
   D-Mucic acid → H2O + 5-Dehydro-4-deoxy-D-glucarate  (cytosol_0)
   Genes: fig|287.6657.peg.5804

2. rxn07493 (rxn07493_c0), EC 2.7.7.-, 2.7.7.69
   Phosphate + H+ + GDP-L-galactose ⇌ GDP + L-Galactose 1-phosphate  (cytosol_0)
   Genes: fig|287.6657.peg.728

3. 2-Dehydro-3-deoxy-L-arabinonate hydro-lyase (rxn01633_c0), EC 4.2.1.141, 4.2.1.43
   2-Dehydro-3-deoxy-L-pentonate → H2O + 2,5-Dioxopentanoate  (cytosol_0)
   Genes: fig|287.6657.peg.6135 or fig|287.6657.peg.6136